SRR9274600.asm1 (Gibbons-Lab/2021_microbiome_course_data): Folate biosynthesis
Organism: an organism or community that the file does not name
6 reactions and 4 genes.
The model file names no subsystems; reactions are grouped by the subsystem or pathway that their identifiers have in BiGG, VMH, KEGG or MetaCyc, so a group may be only a fragment of its pathway.

reaction | equation | compartment | EC | gene rule | PMID
DACL | 4-aminobenzoate-glutamate + H2O + H+ <-> 4-Aminobenzoate + D-Glutamate | cytosol | - | - | -
DHPS: Dihydropteroate synthase | 2 Amino 4 hydroxy 6 hydroxymethyl 7 8 dihydropteridine + 4-Aminobenzoate -> Dihydropteroate + H2O | cytosol | - | k141_94_159 | -
DHFOR: Dihydrofolate:NAD+ oxidoreductase | Folate + H+ + NADH -> 7,8-Dihydrofolate + NAD+ | cytosol | 1.5.1.3 | k141_106_27 | -
DHNPA_1: Dihydroneopterin aldolase | Dihydroneopterin -> 2 Amino 4 hydroxy 6 hydroxymethyl 7 8 dihydropteridine + Glycolaldehyde | cytosol | - | k141_109_62 or k141_59_12 | -
THFOR1: 5,6,7,8-Tetrahydrofolate:NAD+ oxidoreductase | Folate + 2 H+ + 2 NADH -> 2 NAD+ + 5,6,7,8-Tetrahydrofolate | cytosol | 1.5.1.3 | k141_106_27 | -
THFOR2: 5,6,7,8-Tetrahydrofolate:NADP+ oxidoreductase | Folate + 2 H+ + 2 NADPH -> 2 NADP+ + 5,6,7,8-Tetrahydrofolate | cytosol | 1.5.1.3 | k141_106_27 | -